Methylobacterium_SEED_model (roschlec/phdproject): Amino sugar and nucleotide sugar metabolism
Organism: Methylobacterium radiotolerans
7 reactions and 14 genes.
The model file names no subsystems; reactions are grouped by the subsystem or pathway that their identifiers have in BiGG, VMH, KEGG or MetaCyc, so a group may be only a fragment of its pathway.

1. N-Acetyl-D-glucosamine 1-phosphate 1,6-phosphomutase, EC 5.4.2.3
   N-Acetyl-D-glucosamine 6-phosphate ⇌ N-Acetyl-D-glucosamine1-phosphate  (cytosol_0)
   Genes: fig|6666666.295457.peg.807

2. UTP:N-acetyl-alpha-D-glucosamine-1-phosphate uridylyltransferase, EC 2.7.7.23
   UTP + N-Acetyl-D-glucosamine1-phosphate ⇌ PPi + UDP-N-acetylglucosamine  (cytosol_0)
   Genes: (fig|6666666.295457.peg.4524 or fig|6666666.295457.peg.2381) and (fig|6666666.295457.peg.2381 or fig|6666666.295457.peg.4524)

3. UDP-N-acetyl-D-glucosamine 4-epimerase, EC 5.1.3.2, 5.1.3.7
   UDP-N-acetylglucosamine ⇌ UDP-N-acetyl-D-galactosamine  (cytosol_0)
   Genes: fig|6666666.295457.peg.1201 or fig|6666666.295457.peg.4527 or fig|6666666.295457.peg.1166 or fig|6666666.295457.peg.3351 or fig|6666666.295457.peg.3402 or fig|6666666.295457.peg.40 or fig|6666666.295457.peg.1195 or fig|6666666.295457.peg.1096

4. Phosphoenolpyruvate UDP N acetyl D glucosamine 1 carboxyvinyl transferase, EC 2.5.1.7
   UDP-N-acetylglucosamine + Phosphoenolpyruvate ⇌ Phosphate + UDP-N-acetylglucosamine enolpyruvate  (cytosol_0)
   Genes: fig|6666666.295457.peg.3446

5. UDP-N-acetylmuramate:NADP+ oxidoreductase, EC 1.1.1.158, 1.3.1.98
   NADP + UDP-MurNAc ⇌ NADPH + H+ + UDP-N-acetylglucosamine enolpyruvate  (cytosol_0)
   Genes: fig|6666666.295457.peg.2315

6. Acetyl-CoA:D-glucosamine-1-phosphate N-acetyltransferase, EC 2.3.1.157
   Acetyl-CoA + D-Glucosamine1-phosphate → CoA + H+ + N-Acetyl-D-glucosamine1-phosphate  (cytosol_0)
   Genes: (fig|6666666.295457.peg.2381 or fig|6666666.295457.peg.4524) and (fig|6666666.295457.peg.2381 or fig|6666666.295457.peg.4524)

7. D-Glucosamine 1-phosphate 1,6-phosphomutase, EC 5.4.2.10
   D-Glucosamine1-phosphate ⇌ D-Glucosamine phosphate  (cytosol_0)
   Genes: fig|6666666.295457.peg.4251

Genes: fig|6666666.295457.peg.1201, fig|6666666.295457.peg.4527, fig|6666666.295457.peg.1166, fig|6666666.295457.peg.3351, fig|6666666.295457.peg.3402, fig|6666666.295457.peg.40, fig|6666666.295457.peg.1195, fig|6666666.295457.peg.1096, fig|6666666.295457.peg.807, fig|6666666.295457.peg.2315, fig|6666666.295457.peg.3446, fig|6666666.295457.peg.2381, fig|6666666.295457.peg.4524, fig|6666666.295457.peg.4251